Amino Acid Metabolism in an organism or community that the file does not name
Subsystem of D_formicigenerans (behzadk/ParaGEM), a genome-scale metabolic model of an organism or community that the file does not name. It holds 4 reactions and 6 genes.
The model file names no subsystems; reactions are grouped by the subsystem or pathway that their identifiers have in BiGG, VMH, KEGG or MetaCyc, so a group may be only a fragment of its pathway.

- ATP + CoA + 4-Hydroxyphenylacetate → AMP + Diphosphate + 4 Hydroxyphenylacetyl CoA C29H42N7O18P3S in the cytosol. Phenylacetate-CoA ligase (hydroxyphenylacetate) (EC 6.2.1.-), encoded by EDR45576_1 or EDR45641_1.
- ATP + CoA + Indole 3 acetate → AMP + Diphosphate + S-2-(indol-3-yl)acetyl-CoA in the cytosol. Phenylacetate-CoA ligase (indoleacetate), encoded by EDR45576_1 or EDR45641_1.
- Glyceraldehyde 3-phosphate + L-Glutamine + Alpha-D-Ribose 5-phosphate → L-Glutamate + H+ + 3 H2O + Phosphate + Pyridoxal 5'-phosphate in the cytosol. Pyridoxal-5-phosphate synthase, encoded by EDR45762_1 and EDR45763_1.
- N2-Acetyl-L-ornithine + L-Glutamate ⇌ N-Acetyl-L-glutamate + Ornithine in the cytosol. Ornithine transacetylase (EC 2.3.1.35), encoded by EDR45884_1 or EDR48194_1.

Genes: EDR45884_1, EDR48194_1, EDR45576_1, EDR45641_1, EDR45762_1, EDR45763_1